Lightreactions in an organism or community that the file does not name (part 6 of 70)
Subsystem of Model Exported from COBRA Toolbox (emilpaulitz/PCM), a genome-scale metabolic model of an organism or community that the file does not name. It holds 7 reactions and 125 genes.

(continued) ATTanz_1_5G66040 and AtCg00070 and AtCg00080 and AtCg00220 and AtCg00270 and AtCg00300 and AtCg00550 and AtCg00560 and AtCg00570 and AtCg00580 and AtCg00690 and AtCg00700) or (ATTanz_1_CG10360 and ATTanz_1_CG10590 and ATTanz_1_CG11250 and ATTanz_1_CG11570 and ATTanz_1_1G15490 and ATTanz_1_1G42390 and ATTanz_1_1G59910 and ATTanz_1_1G70640 and ATTanz_1_2G14190 and ATTanz_1_2G29960 and ATTanz_1_3G30260 and ATTanz_1_4G28350 and ATTanz_1_5G66040 and AtCg00070 and AtCg00080 and AtCg00220 and AtCg00270 and AtCg00300 and AtCg00550 and AtCg00560 and AtCg00570 and AtCg00580 and AtCg00690 and AtCg00700) or (ATTanz_1_CG10360 and ATTanz_1_CG10500 and ATTanz_1_CG11450 and ATTanz_1_CG11460 and ATTanz_1_1G15490 and ATTanz_1_1G42390 and ATTanz_1_1G59910 and ATTanz_1_1G70640 and ATTanz_1_2G14190 and ATTanz_1_2G29960 and ATTanz_1_3G30260 and ATTanz_1_4G28350 and ATTanz_1_5G66040 and AtCg00070 and AtCg00080 and AtCg00220 and AtCg00270 and AtCg00300 and AtCg00550 and AtCg00560 and AtCg00570 and AtCg00580 and AtCg00690 and AtCg00700) or (ATTanz_1_CG10360 and ATTanz_1_CG10590 and ATTanz_1_CG11360 and ATTanz_1_CG11450 and ATTanz_1_1G15490 and ATTanz_1_1G42390 and ATTanz_1_1G59910 and ATTanz_1_1G70640 and ATTanz_1_2G14190 and ATTanz_1_2G29960 and ATTanz_1_3G30260 and ATTanz_1_4G28350 and ATTanz_1_5G66040 and AtCg00070 and AtCg00080 and AtCg00220 and AtCg00270 and AtCg00300 and AtCg00550 and AtCg00560 and AtCg00570 and AtCg00580 and AtCg00690 and AtCg00700) or (ATTanz_1_CG10360 and ATTanz_1_CG10590 and ATTanz_1_CG11350 and ATTanz_1_CG11460 and ATTanz_1_1G15490 and ATTanz_1_1G42390 and ATTanz_1_1G59910 and ATTanz_1_1G70640 and ATTanz_1_2G14190 and ATTanz_1_2G29960 and ATTanz_1_3G30260 and ATTanz_1_4G28350 and ATTanz_1_5G66040 and AtCg00070 and AtCg00080 and AtCg00220 and AtCg00270 and AtCg00300 and AtCg00550 and AtCg00560 and AtCg00570 and AtCg00580 and AtCg00690 and AtCg00700) or (ATTanz_1_CG10300 and ATTanz_1_CG10540 and ATTanz_1_CG11350 and ATTanz_1_CG11570 and ATTanz_1_1G15490 and ATTanz_1_1G42390 and ATTanz_1_1G59910 and ATTanz_1_1G70640 and ATTanz_1_2G14190 and ATTanz_1_2G29960 and ATTanz_1_3G30260 and ATTanz_1_4G28350 and ATTanz_1_5G66040 and AtCg00070 and AtCg00080 and AtCg00220 and AtCg00270 and AtCg00300 and AtCg00550 and AtCg00560 and AtCg00570 and AtCg00580 and AtCg00690 and AtCg00700) or (ATTanz_1_CG10300 and ATTanz_1_CG10540 and ATTanz_1_CG11450 and ATTanz_1_CG11460 and ATTanz_1_1G15490 and ATTanz_1_1G42390 and ATTanz_1_1G59910 and ATTanz_1_1G70640 and ATTanz_1_2G14190 and ATTanz_1_2G29960 and ATTanz_1_3G30260 and ATTanz_1_4G28350 and ATTanz_1_5G66040 and AtCg00070 and AtCg00080 and AtCg00220 and AtCg00270 and AtCg00300 and AtCg00550 and AtCg00560 and AtCg00570 and AtCg00580 and AtCg00690 and AtCg00700) or (ATTanz_1_CG10300 and ATTanz_1_CG10430 and ATTanz_1_CG11450 and ATTanz_1_CG11570 and ATTanz_1_1G15490 and ATTanz_1_1G42390 and ATTanz_1_1G59910 and ATTanz_1_1G70640 and ATTanz_1_2G14190 and ATTanz_1_2G29960 and ATTanz_1_3G30260 and ATTanz_1_4G28350 and ATTanz_1_5G66040 and AtCg00070 and AtCg00080 and AtCg00220 and AtCg00270 and AtCg00300 and AtCg00550 and AtCg00560 and AtCg00570 and AtCg00580 and AtCg00690 and AtCg00700) or (ATTanz_1_CG10190 and ATTanz_1_CG10540 and ATTanz_1_CG11450 and ATTanz_1_CG11570 and ATTanz_1_1G15490 and ATTanz_1_1G42390 and ATTanz_1_1G59910 and ATTanz_1_1G70640 and ATTanz_1_2G14190 and ATTanz_1_2G29960 and ATTanz_1_3G30260 and ATTanz_1_4G28350 and ATTanz_1_5G66040 and AtCg00070 and AtCg00080 and AtCg00220 and AtCg00270 and AtCg00300 and AtCg00550 and AtCg00560 and AtCg00570 and AtCg00580 and AtCg00690 and AtCg00700) or (ATTanz_1_CG10360 and ATTanz_1_CG10540 and ATTanz_1_CG11250 and ATTanz_1_CG11570 and ATTanz_1_1G15490 and ATTanz_1_1G42390 and ATTanz_1_1G59910 and ATTanz_1_1G70640 and ATTanz_1_2G14190 and ATTanz_1_2G29960 and ATTanz_1_3G30260 and ATTanz_1_4G28350 and ATTanz_1_5G66040 and AtCg00070 and AtCg00080 and AtCg00220 and AtCg00270 and AtCg00300 and AtCg00550 and AtCg00560 and AtCg00570 and AtCg00580 and AtCg00690 and AtCg00700) or (ATTanz_1_CG10300 and ATTanz_1_CG10500 and ATTanz_1_CG11350 and ATTanz_1_CG11570 and ATTanz_1_1G15490 and ATTanz_1_1G42390 and ATTanz_1_1G59910 and ATTanz_1_1G70640 and ATTanz_1_2G14190 and ATTanz_1_2G29960 and ATTanz_1_3G30260 and ATTanz_1_4G28350 and ATTanz_1_5G66040 and AtCg00070 and AtCg00080 and AtCg00220 and AtCg00270 and AtCg00300 and AtCg00550 and AtCg00560 and AtCg00570 and AtCg00580 and AtCg00690 and AtCg00700) or (ATTanz_1_CG10110 and ATTanz_1_CG10590 and ATTanz_1_CG11450 and ATTanz_1_CG11570 and ATTanz_1_1G15490 and ATTanz_1_1G42390 and ATTanz_1_1G59910 and ATTanz_1_1G70640 and ATTanz_1_2G14190 and ATTanz_1_2G29960 and ATTanz_1_3G30260 and ATTanz_1_4G28350 and ATTanz_1_5G66040 and AtCg00070 and AtCg00080 and AtCg00220 and AtCg00270 and AtCg00300 and AtCg00550 and AtCg00560 and AtCg00570 and AtCg00580 and AtCg00690 and AtCg00700) or (ATTanz_1_CG10360 and ATTanz_1_CG10540 and ATTanz_1_CG11360 and ATTanz_1_CG11450 and ATTanz_1_1G15490 and ATTanz_1_1G42390 and ATTanz_1_1G59910 and ATTanz_1_1G70640 and ATTanz_1_2G14190 and ATTanz_1_2G29960 and ATTanz_1_3G30260 and ATTanz_1_4G28350 and ATTanz_1_5G66040 and AtCg00070 and AtCg00080 and AtCg00220 and AtCg00270 and AtCg00300 and AtCg00550 and AtCg00560 and AtCg00570 and AtCg00580 and AtCg00690 and AtCg00700) or (ATTanz_1_CG10360 and ATTanz_1_CG10540 and ATTanz_1_CG11350 and ATTanz_1_CG11460 and ATTanz_1_1G15490 and ATTanz_1_1G42390 and ATTanz_1_1G59910 and ATTanz_1_1G70640 and ATTanz_1_2G14190 and ATTanz_1_2G29960 and ATTanz_1_3G30260 and ATTanz_1_4G28350 and ATTanz_1_5G66040 and AtCg00070 and AtCg00080 and AtCg00220 and AtCg00270 and AtCg00300 and AtCg00550 and AtCg00560 and AtCg00570 and AtCg00580 and AtCg00690 and AtCg00700) or (ATTanz_1_CG10360 and ATTanz_1_CG10430 and ATTanz_1_CG11350 and ATTanz_1_CG11570 and ATTanz_1_1G15490 and ATTanz_1_1G42390 and ATTanz_1_1G59910 and ATTanz_1_1G70640 and ATTanz_1_2G14190 and ATTanz_1_2G29960 and ATTanz_1_3G30260 and ATTanz_1_4G28350 and ATTanz_1_5G66040 and AtCg00070 and AtCg00080 and AtCg00220 and AtCg00270 and AtCg00300 and AtCg00550 and AtCg00560 and AtCg00570 and AtCg00580 and AtCg00690 and AtCg00700) or (ATTanz_1_CG10300 and ATTanz_1_CG10590 and ATTanz_1_CG11250 and ATTanz_1_CG11570 and ATTanz_1_1G15490 and ATTanz_1_1G42390 and ATTanz_1_1G59910 and ATTanz_1_1G70640 and ATTanz_1_2G14190 and ATTanz_1_2G29960 and ATTanz_1_3G30260 and ATTanz_1_4G28350 and ATTanz_1_5G66040 and AtCg00070 and AtCg00080 and AtCg00220 and AtCg00270 and AtCg00300 and AtCg00550 and AtCg00560 and AtCg00570 and AtCg00580 and AtCg00690 and AtCg00700) or (ATTanz_1_CG10300 and ATTanz_1_CG10500 and ATTanz_1_CG11450 and ATTanz_1_CG11460 and ATTanz_1_1G15490 and ATTanz_1_1G42390 and ATTanz_1_1G59910 and ATTanz_1_1G70640 and ATTanz_1_2G14190 and ATTanz_1_2G29960 and ATTanz_1_3G30260 and ATTanz_1_4G28350 and ATTanz_1_5G66040 and AtCg00070 and AtCg00080 and AtCg00220 and AtCg00270 and AtCg00300 and AtCg00550 and AtCg00560 and AtCg00570 and AtCg00580 and AtCg00690 and AtCg00700) or (ATTanz_1_CG10190 and ATTanz_1_CG10500 and ATTanz_1_CG11450 and ATTanz_1_CG11570 and ATTanz_1_1G15490 and ATTanz_1_1G42390 and ATTanz_1_1G59910 and ATTanz_1_1G70640 and ATTanz_1_2G14190 and ATTanz_1_2G29960 and ATTanz_1_3G30260 and ATTanz_1_4G28350 and ATTanz_1_5G66040 and AtCg00070 and AtCg00080 and AtCg00220 and AtCg00270 and AtCg00300 and AtCg00550 and AtCg00560 and AtCg00570 and AtCg00580 and AtCg00690 and AtCg00700) or (ATTanz_1_CG10360 and ATTanz_1_CG10430 and ATTanz_1_CG11450 and ATTanz_1_CG11460 and ATTanz_1_1G15490 and ATTanz_1_1G42390 and ATTanz_1_1G59910 and ATTanz_1_1G70640 and ATTanz_1_2G14190 and ATTanz_1_2G29960 and ATTanz_1_3G30260 and ATTanz_1_4G28350 and ATTanz_1_5G66040 and AtCg00070 and AtCg00080 and AtCg00220 and AtCg00270 and AtCg00300 and AtCg00550 and AtCg00560 and AtCg00570 and AtCg00580 and AtCg00690 and AtCg00700) or (ATTanz_1_CG10300 and ATTanz_1_CG10590 and ATTanz_1_CG11360 and ATTanz_1_CG11450 and ATTanz_1_1G15490 and ATTanz_1_1G42390 and ATTanz_1_1G59910 and ATTanz_1_1G70640 and ATTanz_1_2G14190 and ATTanz_1_2G29960 and ATTanz_1_3G30260 and ATTanz_1_4G28350 and ATTanz_1_5G66040 and AtCg00070 and AtCg00080 and AtCg00220 and AtCg00270 and AtCg00300 and AtCg00550 and AtCg00560 and AtCg00570 and AtCg00580 and AtCg00690 and AtCg00700) or (ATTanz_1_CG10300 and ATTanz_1_CG10590 and ATTanz_1_CG11350 and ATTanz_1_CG11460 and ATTanz_1_1G15490 and ATTanz_1_1G42390 and ATTanz_1_1G59910 and ATTanz_1_1G70640 and ATTanz_1_2G14190 and ATTanz_1_2G29960 and ATTanz_1_3G30260 and ATTanz_1_4G28350 and ATTanz_1_5G66040 and AtCg00070 and AtCg00080 and AtCg00220 and AtCg00270 and AtCg00300 and AtCg00550 and AtCg00560 and AtCg00570 and AtCg00580 and AtCg00690 and AtCg00700) or (ATTanz_1_CG10190 and ATTanz_1_CG10590 and ATTanz_1_CG11350 and ATTanz_1_CG11570 and ATTanz_1_1G15490 and ATTanz_1_1G42390 and ATTanz_1_1G59910 and ATTanz_1_1G70640 and ATTanz_1_2G14190 and ATTanz_1_2G29960 and ATTanz_1_3G30260 and ATTanz_1_4G28350 and ATTanz_1_5G66040 and AtCg00070 and AtCg00080 and AtCg00220 and AtCg00270 and AtCg00300 and AtCg00550 and AtCg00560 and AtCg00570 and AtCg00580 and AtCg00690 and AtCg00700) or (ATTanz_1_CG10190 and ATTanz_1_CG10590 and ATTanz_1_CG11450 and ATTanz_1_CG11460 and ATTanz_1_1G15490 and ATTanz_1_1G42390 and ATTanz_1_1G59910 and ATTanz_1_1G70640 and ATTanz_1_2G14190 and ATTanz_1_2G29960 and ATTanz_1_3G30260 and ATTanz_1_4G28350 and ATTanz_1_5G66040 and AtCg00070 and AtCg00080 and AtCg00220 and AtCg00270 and AtCg00300 and AtCg00550 and AtCg00560 and AtCg00570 and AtCg00580 and AtCg00690 and AtCg00700) or (ATTanz_1_CG10360 and ATTanz_1_CG10500 and ATTanz_1_CG11250 and ATTanz_1_CG11570 and ATTanz_1_1G15490 and ATTanz_1_1G42390 and ATTanz_1_1G59910 and ATTanz_1_1G70640 and ATTanz_1_2G14190 and ATTanz_1_2G29960 and ATTanz_1_3G30260 and ATTanz_1_4G28350 and ATTanz_1_5G66040 and AtCg00070 and AtCg00080 and AtCg00220 and AtCg00270 and AtCg00300 and AtCg00550 and AtCg00560 and AtCg00570 and AtCg00580 and AtCg00690 and AtCg00700) or (ATTanz_1_CG10360 and ATTanz_1_CG10590 and ATTanz_1_CG11150 and ATTanz_1_CG11570 and ATTanz_1_1G15490 and ATTanz_1_1G42390 and ATTanz_1_1G59910 and ATTanz_1_1G70640 and ATTanz_1_2G14190 and ATTanz_1_2G29960 and ATTanz_1_3G30260 and ATTanz_1_4G28350 and ATTanz_1_5G66040 and AtCg00070 and AtCg00080 and AtCg00220 and AtCg00270 and AtCg00300 and AtCg00550 and AtCg00560 and AtCg00570 and AtCg00580 and AtCg00690 and AtCg00700) or (ATTanz_1_CG10360 and ATTanz_1_CG10500 and ATTanz_1_CG11360 and ATTanz_1_CG11450 and ATTanz_1_1G15490 and ATTanz_1_1G42390 and ATTanz_1_1G59910 and ATTanz_1_1G70640 and ATTanz_1_2G14190 and ATTanz_1_2G29960 and ATTanz_1_3G30260 and ATTanz_1_4G28350 and ATTanz_1_5G66040 and AtCg00070 and AtCg00080 and AtCg00220 and AtCg00270 and AtCg00300 and AtCg00550 and AtCg00560 and AtCg00570 and AtCg00580 and AtCg00690 and AtCg00700) or (ATTanz_1_CG10360 and ATTanz_1_CG10500 and ATTanz_1_CG11350 and ATTanz_1_CG11460 and ATTanz_1_1G15490 and ATTanz_1_1G42390 and ATTanz_1_1G59910 and ATTanz_1_1G70640 and ATTanz_1_2G14190 and ATTanz_1_2G29960 and ATTanz_1_3G30260 and ATTanz_1_4G28350 and ATTanz_1_5G66040 and AtCg00070 and AtCg00080 and AtCg00220 and AtCg00270 and AtCg00300 and AtCg00550 and AtCg00560 and AtCg00570 and AtCg00580 and AtCg00690 and AtCg00700) or (ATTanz_1_CG10110 and ATTanz_1_CG10540 and ATTanz_1_CG11450 and ATTanz_1_CG11570 and ATTanz_1_1G15490 and ATTanz_1_1G42390 and ATTanz_1_1G59910 and ATTanz_1_1G70640 and ATTanz_1_2G14190 and ATTanz_1_2G29960 and ATTanz_1_3G30260 and ATTanz_1_4G28350 and ATTanz_1_5G66040 and AtCg00070 and AtCg00080 and AtCg00220 and AtCg00270 and AtCg00300 and AtCg00550 and AtCg00560 and AtCg00570 and AtCg00580 and AtCg00690 and AtCg00700) or (ATTanz_1_CG10360 and ATTanz_1_CG10590 and ATTanz_1_CG11350 and ATTanz_1_CG11360 and ATTanz_1_1G15490 and ATTanz_1_1G42390 and ATTanz_1_1G59910 and ATTanz_1_1G70640 and ATTanz_1_2G14190 and ATTanz_1_2G29960 and ATTanz_1_3G30260 and ATTanz_1_4G28350 and ATTanz_1_5G66040 and AtCg00070 and AtCg00080 and AtCg00220 and AtCg00270 and AtCg00300 and AtCg00550 and AtCg00560 and AtCg00570 and AtCg00580 and AtCg00690 and AtCg00700) or (ATTanz_1_CG10360 and ATTanz_1_CG10590 and ATTanz_1_CG11260 and ATTanz_1_CG11450 and ATTanz_1_1G15490 and ATTanz_1_1G42390 and ATTanz_1_1G59910 and ATTanz_1_1G70640 and ATTanz_1_2G14190 and ATTanz_1_2G29960 and ATTanz_1_3G30260 and ATTanz_1_4G28350 and ATTanz_1_5G66040 and AtCg00070 and AtCg00080 and AtCg00220 and AtCg00270 and AtCg00300 and AtCg00550 and AtCg00560 and AtCg00570 and AtCg00580 and AtCg00690 and AtCg00700) or (ATTanz_1_CG10360 and ATTanz_1_CG10590 and ATTanz_1_CG11250 and ATTanz_1_CG11460 and ATTanz_1_1G15490 and ATTanz_1_1G42390 and ATTanz_1_1G59910 and ATTanz_1_1G70640 and ATTanz_1_2G14190 and ATTanz_1_2G29960 and ATTanz_1_3G30260 and ATTanz_1_4G28350 and ATTanz_1_5G66040 and AtCg00070 and AtCg00080 and AtCg00220 and AtCg00270 and AtCg00300 and AtCg00550 and AtCg00560 and AtCg00570 and AtCg00580 and AtCg00690 and AtCg00700) or (ATTanz_1_CG10300 and ATTanz_1_CG10540 and ATTanz_1_CG11250 and ATTanz_1_CG11570 and ATTanz_1_1G15490 and ATTanz_1_1G42390 and ATTanz_1_1G59910 and ATTanz_1_1G70640 and ATTanz_1_2G14190 and ATTanz_1_2G29960 and ATTanz_1_3G30260 and ATTanz_1_4G28350 and ATTanz_1_5G66040 and AtCg00070 and AtCg00080 and AtCg00220 and AtCg00270 and AtCg00300 and AtCg00550 and AtCg00560 and AtCg00570 and AtCg00580 and AtCg00690 and AtCg00700) or (ATTanz_1_CG10300 and ATTanz_1_CG10540 and ATTanz_1_CG11360 and ATTanz_1_CG11450 and ATTanz_1_1G15490 and ATTanz_1_1G42390 and ATTanz_1_1G59910 and ATTanz_1_1G70640 and ATTanz_1_2G14190 and ATTanz_1_2G29960 and ATTanz_1_3G30260 and ATTanz_1_4G28350 and ATTanz_1_5G66040 and AtCg00070 and AtCg00080 and AtCg00220 and AtCg00270 and AtCg00300 and AtCg00550 and AtCg00560 and AtCg00570 and AtCg00580 and AtCg00690 and AtCg00700) or (ATTanz_1_CG10300 and ATTanz_1_CG10540 and ATTanz_1_CG11350 and ATTanz_1_CG11460 and ATTanz_1_1G15490 and ATTanz_1_1G42390 and ATTanz_1_1G59910 and ATTanz_1_1G70640 and ATTanz_1_2G14190 and ATTanz_1_2G29960 and ATTanz_1_3G30260 and ATTanz_1_4G28350 and ATTanz_1_5G66040 and AtCg00070 and AtCg00080 and AtCg00220 and AtCg00270 and AtCg00300 and AtCg00550 and AtCg00560 and AtCg00570 and AtCg00580 and AtCg00690 and AtCg00700) or (ATTanz_1_CG10300 and ATTanz_1_CG10430 and ATTanz_1_CG11350 and ATTanz_1_CG11570 and ATTanz_1_1G15490 and ATTanz_1_1G42390 and ATTanz_1_1G59910 and ATTanz_1_1G70640 and ATTanz_1_2G14190 and ATTanz_1_2G29960 and ATTanz_1_3G30260 and ATTanz_1_4G28350 and ATTanz_1_5G66040 and AtCg00070 and AtCg00080 and AtCg00220 and AtCg00270 and AtCg00300 and AtCg00550 and AtCg00560 and AtCg00570 and AtCg00580 and AtCg00690 and AtCg00700) or (ATTanz_1_CG10190 and ATTanz_1_CG10540 and ATTanz_1_CG11350 and ATTanz_1_CG11570 and ATTanz_1_1G15490 and ATTanz_1_1G42390 and ATTanz_1_1G59910 and ATTanz_1_1G70640 and ATTanz_1_2G14190 and ATTanz_1_2G29960 and ATTanz_1_3G30260 and ATTanz_1_4G28350 and ATTanz_1_5G66040 and AtCg00070 and AtCg00080 and AtCg00220 and AtCg00270 and AtCg00300 and AtCg00550 and AtCg00560 and AtCg00570 and AtCg00580 and AtCg00690 and AtCg00700) or (ATTanz_1_CG10040 and ATTanz_1_CG10590 and ATTanz_1_CG11450 and ATTanz_1_CG11570 and ATTanz_1_1G15490 and ATTanz_1_1G42390 and ATTanz_1_1G59910 and ATTanz_1_1G70640 and ATTanz_1_2G14190 and ATTanz_1_2G29960 and ATTanz_1_3G30260 and ATTanz_1_4G28350 and ATTanz_1_5G66040 and AtCg00070 and AtCg00080 and AtCg00220 and AtCg00270 and AtCg00300 and AtCg00550 and AtCg00560 and AtCg00570 and AtCg00580 and AtCg00690 and AtCg00700) or (ATTanz_1_CG10300 and ATTanz_1_CG10430 and ATTanz_1_CG11450 and ATTanz_1_CG11460 and ATTanz_1_1G15490 and ATTanz_1_1G42390 and ATTanz_1_1G59910 and ATTanz_1_1G70640 and ATTanz_1_2G14190 and ATTanz_1_2G29960 and ATTanz_1_3G30260 and ATTanz_1_4G28350 and ATTanz_1_5G66040 and AtCg00070 and AtCg00080 and AtCg00220 and AtCg00270 and AtCg00300 and AtCg00550 and AtCg00560 and AtCg00570 and AtCg00580 and AtCg00690 and AtCg00700) or (ATTanz_1_CG10190 and ATTanz_1_CG10540 and ATTanz_1_CG11450 and ATTanz_1_CG11460 and ATTanz_1_1G15490 and ATTanz_1_1G42390 and ATTanz_1_1G59910 and ATTanz_1_1G70640 and ATTanz_1_2G14190 and ATTanz_1_2G29960 and ATTanz_1_3G30260 and ATTanz_1_4G28350 and ATTanz_1_5G66040 and AtCg00070 and AtCg00080 and AtCg00220 and AtCg00270 and AtCg00300 and AtCg00550 and AtCg00560 and AtCg00570 and AtCg00580 and AtCg00690 and AtCg00700) or (ATTanz_1_CG10190 and ATTanz_1_CG10430 and ATTanz_1_CG11450 and ATTanz_1_CG11570 and ATTanz_1_1G15490 and ATTanz_1_1G42390 and ATTanz_1_1G59910 and ATTanz_1_1G70640 and ATTanz_1_2G14190 and ATTanz_1_2G29960 and ATTanz_1_3G30260 and ATTanz_1_4G28350 and ATTanz_1_5G66040 and AtCg00070 and AtCg00080 and AtCg00220 and AtCg00270 and AtCg00300 and AtCg00550 and AtCg00560 and AtCg00570 and AtCg00580 and AtCg00690 and AtCg00700) or (ATTanz_1_CG10110 and ATTanz_1_CG10500 and ATTanz_1_CG11450 and ATTanz_1_CG11570 and ATTanz_1_1G15490 and ATTanz_1_1G42390 and ATTanz_1_1G59910 and ATTanz_1_1G70640 and ATTanz_1_2G14190 and ATTanz_1_2G29960 and ATTanz_1_3G30260 and ATTanz_1_4G28350 and ATTanz_1_5G66040 and AtCg00070 and AtCg00080 and AtCg00220 and AtCg00270 and AtCg00300 and AtCg00550 and AtCg00560 and AtCg00570 and AtCg00580 and AtCg00690 and AtCg00700) or (ATTanz_1_CG10360 and ATTanz_1_CG10540 and ATTanz_1_CG11150 and ATTanz_1_CG11570 and ATTanz_1_1G15490 and ATTanz_1_1G42390 and ATTanz_1_1G59910 and ATTanz_1_1G70640 and ATTanz_1_2G14190 and ATTanz_1_2G29960 and ATTanz_1_3G30260 and ATTanz_1_4G28350 and ATTanz_1_5G66040 and AtCg00070 and AtCg00080 and AtCg00220 and AtCg00270 and AtCg00300 and AtCg00550 and AtCg00560 and AtCg00570 and AtCg00580 and AtCg00690 and AtCg00700) or (ATTanz_1_CG10300 and ATTanz_1_CG10500 and ATTanz_1_CG11250 and ATTanz_1_CG11570 and ATTanz_1_1G15490 and ATTanz_1_1G42390 and ATTanz_1_1G59910 and ATTanz_1_1G70640 and ATTanz_1_2G14190 and ATTanz_1_2G29960 and ATTanz_1_3G30260 and ATTanz_1_4G28350 and ATTanz_1_5G66040 and AtCg00070 and AtCg00080 and AtCg00220 and AtCg00270 and AtCg00300 and AtCg00550 and AtCg00560 and AtCg00570 and AtCg00580 and AtCg00690 and AtCg00700) or (ATTanz_1_CG10110 and ATTanz_1_CG10590 and ATTanz_1_CG11350 and ATTanz_1_CG11570 and ATTanz_1_1G15490 and ATTanz_1_1G42390 and ATTanz_1_1G59910 and ATTanz_1_1G70640 and ATTanz_1_2G14190 and ATTanz_1_2G29960 and ATTanz_1_3G30260 and ATTanz_1_4G28350 and ATTanz_1_5G66040 and AtCg00070 and AtCg00080 and AtCg00220 and AtCg00270 and AtCg00300 and AtCg00550 and AtCg00560 and AtCg00570 and AtCg00580 and AtCg00690 and AtCg00700) or (ATTanz_1_CG10360 and ATTanz_1_CG10540 and ATTanz_1_CG11350 and ATTanz_1_CG11360 and ATTanz_1_1G15490 and ATTanz_1_1G42390 and ATTanz_1_1G59910 and ATTanz_1_1G70640 and ATTanz_1_2G14190 and ATTanz_1_2G29960 and ATTanz_1_3G30260 and ATTanz_1_4G28350 and ATTanz_1_5G66040 and AtCg00070 and AtCg00080 and AtCg00220 and AtCg00270 and AtCg00300 and AtCg00550 and AtCg00560 and AtCg00570 and AtCg00580 and AtCg00690 and AtCg00700) or (ATTanz_1_CG10360 and ATTanz_1_CG10540 and ATTanz_1_CG11260 and ATTanz_1_CG11450 and ATTanz_1_1G15490 and ATTanz_1_1G42390 and ATTanz_1_1G59910 and ATTanz_1_1G70640 and ATTanz_1_2G14190 and ATTanz_1_2G29960 and ATTanz_1_3G30260 and ATTanz_1_4G28350 and ATTanz_1_5G66040 and AtCg00070 and AtCg00080 and AtCg00220 and AtCg00270 and AtCg00300 and AtCg00550 and AtCg00560 and AtCg00570 and AtCg00580 and AtCg00690 and AtCg00700) or (ATTanz_1_CG10360 and ATTanz_1_CG10540 and ATTanz_1_CG11250 and ATTanz_1_CG11460 and ATTanz_1_1G15490 and ATTanz_1_1G42390 and ATTanz_1_1G59910 and ATTanz_1_1G70640 and ATTanz_1_2G14190 and ATTanz_1_2G29960 and ATTanz_1_3G30260 and ATTanz_1_4G28350 and ATTanz_1_5G66040 and AtCg00070 and AtCg00080 and AtCg00220 and AtCg00270 and AtCg00300 and AtCg00550 and AtCg00560 and AtCg00570 and AtCg00580 and AtCg00690 and AtCg00700) or (ATTanz_1_CG10360 and ATTanz_1_CG10430 and ATTanz_1_CG11250 and ATTanz_1_CG11570 and ATTanz_1_1G15490 and ATTanz_1_1G42390 and ATTanz_1_1G59910 and ATTanz_1_1G70640 and ATTanz_1_2G14190 and ATTanz_1_2G29960 and ATTanz_1_3G30260 and ATTanz_1_4G28350 and ATTanz_1_5G66040 and AtCg00070 and AtCg00080 and AtCg00220 and AtCg00270 and AtCg00300 and AtCg00550 and AtCg00560 and AtCg00570 and AtCg00580 and AtCg00690 and AtCg00700) or (ATTanz_1_CG10300 and ATTanz_1_CG10590 and ATTanz_1_CG11150 and ATTanz_1_CG11570 and ATTanz_1_1G15490 and ATTanz_1_1G42390 and ATTanz_1_1G59910 and ATTanz_1_1G70640 and ATTanz_1_2G14190 and ATTanz_1_2G29960 and ATTanz_1_3G30260 and ATTanz_1_4G28350 and ATTanz_1_5G66040 and AtCg00070 and AtCg00080 and AtCg00220 and AtCg00270 and AtCg00300 and AtCg00550 and AtCg00560 and AtCg00570 and AtCg00580 and AtCg00690 and AtCg00700) or (ATTanz_1_CG10300 and ATTanz_1_CG10500 and ATTanz_1_CG11360 and ATTanz_1_CG11450 and ATTanz_1_1G15490 and ATTanz_1_1G42390 and ATTanz_1_1G59910 and ATTanz_1_1G70640 and ATTanz_1_2G14190 and ATTanz_1_2G29960 and ATTanz_1_3G30260 and ATTanz_1_4G28350 and ATTanz_1_5G66040 and AtCg00070 and AtCg00080 and AtCg00220 and AtCg00270 and AtCg00300 and AtCg00550 and AtCg00560 and AtCg00570 and AtCg00580 and AtCg00690 and AtCg00700) or (ATTanz_1_CG10300 and ATTanz_1_CG10500 and ATTanz_1_CG11350 and ATTanz_1_CG11460 and ATTanz_1_1G15490 and ATTanz_1_1G42390 and ATTanz_1_1G59910 and ATTanz_1_1G70640 and ATTanz_1_2G14190 and ATTanz_1_2G29960 and ATTanz_1_3G30260 and ATTanz_1_4G28350 and ATTanz_1_5G66040 and AtCg00070 and AtCg00080 and AtCg00220 and AtCg00270 and AtCg00300 and AtCg00550 and AtCg00560 and AtCg00570 and AtCg00580 and AtCg00690 and AtCg00700) or (ATTanz_1_CG10190 and ATTanz_1_CG10500 and ATTanz_1_CG11350 and ATTanz_1_CG11570 and ATTanz_1_1G15490 and ATTanz_1_1G42390 and ATTanz_1_1G59910 and ATTanz_1_1G70640 and ATTanz_1_2G14190 and ATTanz_1_2G29960 and ATTanz_1_3G30260 and ATTanz_1_4G28350 and ATTanz_1_5G66040 and AtCg00070 and AtCg00080 and AtCg00220 and AtCg00270 and AtCg00300 and AtCg00550 and AtCg00560 and AtCg00570 and AtCg00580 and AtCg00690 and AtCg00700) or (ATTanz_1_CG10110 and ATTanz_1_CG10590 and ATTanz_1_CG11450 and ATTanz_1_CG11460 and ATTanz_1_1G15490 and ATTanz_1_1G42390 and ATTanz_1_1G59910 and ATTanz_1_1G70640 and ATTanz_1_2G14190 and ATTanz_1_2G29960 and ATTanz_1_3G30260 and ATTanz_1_4G28350 and ATTanz_1_5G66040 and AtCg00070 and AtCg00080 and AtCg00220 and AtCg00270 and AtCg00300 and AtCg00550 and AtCg00560 and AtCg00570 and AtCg00580 and AtCg00690 and AtCg00700) or (ATTanz_1_CG10360 and ATTanz_1_CG10430 and ATTanz_1_CG11360 and ATTanz_1_CG11450 and ATTanz_1_1G15490 and ATTanz_1_1G42390 and ATTanz_1_1G59910 and ATTanz_1_1G70640 and ATTanz_1_2G14190 and ATTanz_1_2G29960 and ATTanz_1_3G30260 and ATTanz_1_4G28350 and ATTanz_1_5G66040 and AtCg00070 and AtCg00080 and AtCg00220 and AtCg00270 and AtCg00300 and AtCg00550 and AtCg00560 and AtCg00570 and AtCg00580 and AtCg00690 and AtCg00700) or (ATTanz_1_CG10360 and ATTanz_1_CG10430 and ATTanz_1_CG11350 and ATTanz_1_CG11460 and ATTanz_1_1G15490 and ATTanz_1_1G42390 and ATTanz_1_1G59910 and ATTanz_1_1G70640 and ATTanz_1_2G14190 and ATTanz_1_2G29960 and ATTanz_1_3G30260 and ATTanz_1_4G28350 and ATTanz_1_5G66040 and AtCg00070 and AtCg00080 and AtCg00220 and AtCg00270 and AtCg00300 and AtCg00550 and AtCg00560 and AtCg00570 and AtCg00580 and AtCg00690 and AtCg00700) or (ATTanz_1_CG10300 and ATTanz_1_CG10590 and ATTanz_1_CG11350 and ATTanz_1_CG11360 and ATTanz_1_1G15490 and ATTanz_1_1G42390 and ATTanz_1_1G59910 and ATTanz_1_1G70640 and ATTanz_1_2G14190 and ATTanz_1_2G29960 and ATTanz_1_3G30260 and ATTanz_1_4G28350 and ATTanz_1_5G66040 and AtCg00070 and AtCg00080 and AtCg00220 and AtCg00270 and AtCg00300 and AtCg00550 and AtCg00560 and AtCg00570 and AtCg00580 and AtCg00690 and AtCg00700) or (ATTanz_1_CG10300 and ATTanz_1_CG10590 and ATTanz_1_CG11260 and ATTanz_1_CG11450 and ATTanz_1_1G15490 and ATTanz_1_1G42390 and ATTanz_1_1G59910 and ATTanz_1_1G70640 and ATTanz_1_2G14190 and ATTanz_1_2G29960 and ATTanz_1_3G30260 and ATTanz_1_4G28350 and ATTanz_1_5G66040 and AtCg00070 and AtCg00080 and AtCg00220 and AtCg00270 and AtCg00300 and AtCg00550 and AtCg00560 and AtCg00570 and AtCg00580 and AtCg00690 and AtCg00700) or (ATTanz_1_CG10300 and ATTanz_1_CG10590 and ATTanz_1_CG11250 and ATTanz_1_CG11460 and ATTanz_1_1G15490 and ATTanz_1_1G42390 and ATTanz_1_1G59910 and ATTanz_1_1G70640 and ATTanz_1_2G14190 and ATTanz_1_2G29960 and ATTanz_1_3G30260 and ATTanz_1_4G28350 and ATTanz_1_5G66040 and AtCg00070 and AtCg00080 and AtCg00220 and AtCg00270 and AtCg00300 and AtCg00550 and AtCg00560 and AtCg00570 and AtCg00580 and AtCg00690 and AtCg00700) or (ATTanz_1_CG10190 and ATTanz_1_CG10590 and ATTanz_1_CG11250 and ATTanz_1_CG11570 and ATTanz_1_1G15490 and ATTanz_1_1G42390 and ATTanz_1_1G59910 and ATTanz_1_1G70640 and ATTanz_1_2G14190 and ATTanz_1_2G29960 and ATTanz_1_3G30260 and ATTanz_1_4G28350 and ATTanz_1_5G66040 and AtCg00070 and AtCg00080 and AtCg00220 and AtCg00270 and AtCg00300 and AtCg00550 and AtCg00560 and AtCg00570 and AtCg00580 and AtCg00690 and AtCg00700) or (ATTanz_1_CG10190 and ATTanz_1_CG10500 and ATTanz_1_CG11450 and ATTanz_1_CG11460 and ATTanz_1_1G15490 and ATTanz_1_1G42390 and ATTanz_1_1G59910 and ATTanz_1_1G70640 and ATTanz_1_2G14190 and ATTanz_1_2G29960 and ATTanz_1_3G30260 and ATTanz_1_4G28350 and ATTanz_1_5G66040 and AtCg00070 and AtCg00080 and AtCg00220 and AtCg00270 and AtCg00300 and AtCg00550 and AtCg00560 and AtCg00570 and AtCg00580 and AtCg00690 and AtCg00700) or (ATTanz_1_CG10040 and ATTanz_1_CG10540 and ATTanz_1_CG11450 and ATTanz_1_CG11570 and ATTanz_1_1G15490 and ATTanz_1_1G42390 and ATTanz_1_1G59910 and ATTanz_1_1G70640 and ATTanz_1_2G14190 and ATTanz_1_2G29960 and ATTanz_1_3G30260 and ATTanz_1_4G28350 and ATTanz_1_5G66040 and AtCg00070 and AtCg00080 and AtCg00220 and AtCg00270 and AtCg00300 and AtCg00550 and AtCg00560 and AtCg00570 and AtCg00580 and AtCg00690 and AtCg00700) or (ATTanz_1_CG10190 and ATTanz_1_CG10590 and ATTanz_1_CG11360 and ATTanz_1_CG11450 and ATTanz_1_1G15490 and ATTanz_1_1G42390 and ATTanz_1_1G59910 and ATTanz_1_1G70640 and ATTanz_1_2G14190 and ATTanz_1_2G29960 and ATTanz_1_3G30260 and ATTanz_1_4G28350 and ATTanz_1_5G66040 and AtCg00070 and AtCg00080 and AtCg00220 and AtCg00270 and AtCg00300 and AtCg00550 and AtCg00560 and AtCg00570 and AtCg00580 and AtCg00690 and AtCg00700) or (ATTanz_1_CG10190 and ATTanz_1_CG10590 and ATTanz_1_CG11350 and ATTanz_1_CG11460 and ATTanz_1_1G15490 and ATTanz_1_1G42390 and ATTanz_1_1G59910 and ATTanz_1_1G70640 and ATTanz_1_2G14190 and ATTanz_1_2G29960 and ATTanz_1_3G30260 and ATTanz_1_4G28350 and ATTanz_1_5G66040 and AtCg00070 and AtCg00080 and AtCg00220 and AtCg00270 and AtCg00300 and AtCg00550 and AtCg00560 and AtCg00570 and AtCg00580 and AtCg00690 and AtCg00700) or (ATTanz_1_CG10360 and ATTanz_1_CG10500 and ATTanz_1_CG11150 and ATTanz_1_CG11570 and ATTanz_1_1G15490 and ATTanz_1_1G42390 and ATTanz_1_1G59910 and ATTanz_1_1G70640 and ATTanz_1_2G14190 and ATTanz_1_2G29960 and ATTanz_1_3G30260 and ATTanz_1_4G28350 and ATTanz_1_5G66040 and AtCg00070 and AtCg00080 and AtCg00220 and AtCg00270 and AtCg00300 and AtCg00550 and AtCg00560 and AtCg00570 and AtCg00580 and AtCg00690 and AtCg00700) or (ATTanz_1_CG10360 and ATTanz_1_CG10500 and ATTanz_1_CG11350 and ATTanz_1_CG11360 and ATTanz_1_1G15490 and ATTanz_1_1G42390 and ATTanz_1_1G59910 and ATTanz_1_1G70640 and ATTanz_1_2G14190 and ATTanz_1_2G29960 and ATTanz_1_3G30260 and ATTanz_1_4G28350 and ATTanz_1_5G66040 and AtCg00070 and AtCg00080 and AtCg00220 and AtCg00270 and AtCg00300 and AtCg00550 and AtCg00560 and AtCg00570 and AtCg00580 and AtCg00690 and AtCg00700) or (ATTanz_1_CG10360 and ATTanz_1_CG10500 and ATTanz_1_CG11260 and ATTanz_1_CG11450 and ATTanz_1_1G15490 and ATTanz_1_1G42390 and ATTanz_1_1G59910 and ATTanz_1_1G70640 and ATTanz_1_2G14190 and ATTanz_1_2G29960 and ATTanz_1_3G30260 and ATTanz_1_4G28350 and ATTanz_1_5G66040 and AtCg00070 and AtCg00080 and AtCg00220 and AtCg00270 and AtCg00300 and AtCg00550 and AtCg00560 and AtCg00570 and AtCg00580 and AtCg00690 and AtCg00700) or (ATTanz_1_CG10360 and ATTanz_1_CG10500 and ATTanz_1_CG11250 and ATTanz_1_CG11460 and ATTanz_1_1G15490 and ATTanz_1_1G42390 and ATTanz_1_1G59910 and ATTanz_1_1G70640 and ATTanz_1_2G14190 and ATTanz_1_2G29960 and ATTanz_1_3G30260 and ATTanz_1_4G28350 and ATTanz_1_5G66040 and AtCg00070 and AtCg00080 and AtCg00220 and AtCg00270 and AtCg00300 and AtCg00550 and AtCg00560 and AtCg00570 and AtCg00580 and AtCg00690 and AtCg00700) or (ATTanz_1_CG10110 and ATTanz_1_CG10540 and ATTanz_1_CG11350 and ATTanz_1_CG11570 and ATTanz_1_1G15490 and ATTanz_1_1G42390 and ATTanz_1_1G59910 and ATTanz_1_1G70640 and ATTanz_1_2G14190 and ATTanz_1_2G29960 and ATTanz_1_3G30260 and ATTanz_1_4G28350 and ATTanz_1_5G66040 and AtCg00070 and AtCg00080 and AtCg00220 and AtCg00270 and AtCg00300 and AtCg00550 and AtCg00560 and AtCg00570 and AtCg00580 and AtCg00690 and AtCg00700) or (ATTanz_1_CG10360 and ATTanz_1_CG10590 and ATTanz_1_CG11260 and ATTanz_1_CG11350 and ATTanz_1_1G15490 and ATTanz_1_1G42390 and ATTanz_1_1G59910 and ATTanz_1_1G70640 and ATTanz_1_2G14190 and ATTanz_1_2G29960 and ATTanz_1_3G30260 and ATTanz_1_4G28350 and ATTanz_1_5G66040 and AtCg00070 and AtCg00080 and AtCg00220 and AtCg00270 and AtCg00300 and AtCg00550 and AtCg00560 and AtCg00570 and AtCg00580 and AtCg00690 and AtCg00700) or (ATTanz_1_CG10360 and ATTanz_1_CG10590 and ATTanz_1_CG11250 and ATTanz_1_CG11360 and ATTanz_1_1G15490 and ATTanz_1_1G42390 and ATTanz_1_1G59910 and ATTanz_1_1G70640 and ATTanz_1_2G14190 and ATTanz_1_2G29960 and ATTanz_1_3G30260 and ATTanz_1_4G28350 and ATTanz_1_5G66040 and AtCg00070 and AtCg00080 and AtCg00220 and AtCg00270 and AtCg00300 and AtCg00550 and AtCg00560 and AtCg00570 and AtCg00580 and AtCg00690 and AtCg00700) or (ATTanz_1_CG10360 and ATTanz_1_CG10590 and ATTanz_1_CG11160 and ATTanz_1_CG11450 and ATTanz_1_1G15490 and ATTanz_1_1G42390 and ATTanz_1_1G59910 and ATTanz_1_1G70640 and ATTanz_1_2G14190 and ATTanz_1_2G29960 and ATTanz_1_3G30260 and ATTanz_1_4G28350 and ATTanz_1_5G66040 and